AGORA 1.03 Clostridium butyricum E4 str. BoNT E BL5262: Thiamine metabolism
Organism: Clostridium butyricum E4 str. BoNT E BL5262
11 reactions and 16 genes.

reaction | equation | compartment | EC | gene rule | PMID
4-amino-5-hydroxymethyl-2-methylpyrimidine synthetase | 5-amino-1-(5-phospho-D-ribosyl)imidazole + Water => 4-Amino-5-hydroxymethyl-2-methylpyrimidine + glycolaldehyde + 0.5 O2 + hydrogenphosphate | cytosol | - | g.2662.peg.3062 | -
hydroxymethylpyrimidine kinase (ATP) | 4-Amino-5-hydroxymethyl-2-methylpyrimidine + ATP => 4-Amino-2-methyl-5-phosphomethylpyrimidine + ADP + proton | cytosol | 2.7.1.49 | g.2662.peg.3244 | -
phosphomethylpyrimidine kinase | 4-Amino-2-methyl-5-phosphomethylpyrimidine + ATP => 2-Methyl-4-amino-5-hydroxymethylpyrimidine diphosphate + ADP | cytosol | 2.7.4.7 | g.2662.peg.3244 | -
thiamine-phosphate diphosphorylase | 2-Methyl-4-amino-5-hydroxymethylpyrimidine diphosphate + 4-Methyl-5-(2-phosphoethyl)-thiazole + proton => Diphosphate + Thiamin monophosphate | cytosol | 2.5.1.3 | g.2662.peg.3295 or g.2662.peg.1968 | -
thiamine-phosphate kinase | ATP + Thiamin monophosphate => ADP + Thiamine diphosphate | cytosol | 2.7.4.16 | - | -
4-amino-2-methyl-5-phosphomethylpyrimidine synthetase | 5-amino-1-(5-phospho-D-ribosyl)imidazole + Water + Nicotinamide adenine dinucleotide => 4-Amino-2-methyl-5-phosphomethylpyrimidine + 2 Formate + 3 proton + Nicotinamide adenine dinucleotide - reduced | cytosol | - | - | -
thiazole phosphate synthesis | ATP + L-cysteine + 1-deoxy-D-xylulose 5-phosphate + L-tyrosine => 4-Hydroxy-benzyl alcohol + 4-Methyl-5-(2-phosphoethyl)-thiazole + L-alanine + AMP + carbon dioxide + Water + proton + Diphosphate | cytosol | - | g.2662.peg.1327 and g.2662.peg.1325 and (g.2662.peg.627 or g.2662.peg.3627 or g.2662.peg.2447 or g.2662.peg.624) and (g.2662.peg.1705 or g.2662.peg.3002) and g.2662.peg.806 and g.2662.peg.1468 | -
Thiamin Pyrophosphokinase (Ec 2.7.6.2) | ATP + Thiamin => AMP + proton + Thiamine diphosphate | cytosol | 2.7.6.2 | g.2662.peg.2841 | -
thiamine kinase | ATP + Thiamin => ADP + proton + Thiamin monophosphate | cytosol | 2.7.1.89 | - | -
thiaminase | Water + Thiamin => 4-Amino-5-hydroxymethyl-2-methylpyrimidine + 4-Methyl-5-(2-hydroxyethyl)-thiazole + proton | cytosol | 3.5.99.2 | - | -
hydroxyethylthiazole kinase | 4-Methyl-5-(2-hydroxyethyl)-thiazole + ATP => 4-Methyl-5-(2-phosphoethyl)-thiazole + ADP + proton | cytosol | 2.7.1.50 | g.2662.peg.3650 | -

Genes: g.2662.peg.3062, g.2662.peg.3650, g.2662.peg.3244, g.2662.peg.1327, g.2662.peg.1325, g.2662.peg.627, g.2662.peg.3627, g.2662.peg.2447, g.2662.peg.624, g.2662.peg.1705, g.2662.peg.3002, g.2662.peg.806, g.2662.peg.1468, g.2662.peg.2841, g.2662.peg.3295, g.2662.peg.1968